SRR9222043.asm1 (Gibbons-Lab/2021_microbiome_course_data): Transport, Inner Membrane (part 2 of 2)
Organism: an organism or community that the file does not name
164 reactions and 104 genes.
The model file names no subsystems; reactions are grouped by the subsystem or pathway that their identifiers have in BiGG, VMH, KEGG or MetaCyc, so a group may be only a fragment of its pathway.

84. Methanol reversible transport via diffusion (periplasm) (MEOHtrpp)
   Methanol [periplasm] <-> Methanol [cytosol]
   Genes: none (spontaneous)
   Rhea 34871, 34872; MetaNetX MNXR101464

85. L-methionine transport via ABC system (periplasm) (METabcpp)
   ATP [cytosol] + H2O [cytosol] + L-Methionine [periplasm] -> ADP [cytosol] + H+ [cytosol] + L-Methionine [cytosol] + Phosphate [cytosol]
   Genes: (k141_116_138 and k141_182_5) or (k141_191_65 and k141_25_23) or (k141_25_22 and k141_25_23) or (k141_191_64 and k141_191_66 and k141_25_24) or (k141_191_65 and k141_191_66 and k141_25_22) or (k141_191_65 and k141_25_22 and k141_25_23)
   Rhea 29779, 29780; MetaNetX MNXR101489

86. Magnesium transport in via proton symport (periplasm) (MGt2pp)
   H+ [periplasm] + Magnesium [periplasm] -> H+ [cytosol] + Magnesium [cytosol]
   Genes: k141_45_87
   MetaNetX MNXR101553

87. Ammonium transport out via K+ antiport (periplasm) (NH4t4pp)
   Potassium [cytosol] + Ammonium [periplasm] -> Potassium [periplasm] + Ammonium [cytosol]
   Genes: k141_45_73
   MetaNetX MNXR101952

88. Ornithine transport via ABC system (periplasm) (ORNabcpp), EC 3.6.3.21
   ATP [cytosol] + H2O [cytosol] + Ornithine [periplasm] -> ADP [cytosol] + H+ [cytosol] + Ornithine [cytosol] + Phosphate [cytosol]
   Genes: (k141_144_28 and k141_178_20) or (k141_109_24 and k141_116_136 and k141_144_28) or (k141_116_136 and k141_144_12 and k141_144_28) or (k141_116_136 and k141_144_28 and k141_68_1) or (k141_116_136 and k141_116_138 and k141_144_22 and k141_80_1)
   Rhea 29883, 29884; MetaNetX MNXR102222

89. Phosphatidate transport via ABC system (n-C12:0, periplasm) (PA120abcpp)
   ATP [cytosol] + H2O [cytosol] + 1,2-didodecanoyl-sn-glycerol 3-phosphate [cytosol] -> ADP [cytosol] + H+ [cytosol] + 1,2-didodecanoyl-sn-glycerol 3-phosphate [periplasm] + Phosphate [cytosol]
   Genes: k141_49_6
   MetaNetX MNXR102304

90. Phosphatidate transport via ABC system (n-C14:0, periplasm) (PA140abcpp)
   ATP [cytosol] + H2O [cytosol] + 1,2-ditetradecanoyl-sn-glycerol 3-phosphate [cytosol] -> ADP [cytosol] + H+ [cytosol] + 1,2-ditetradecanoyl-sn-glycerol 3-phosphate [periplasm] + Phosphate [cytosol]
   Genes: k141_49_6
   MetaNetX MNXR102305

91. Phosphatidate transport via ABC system (n-C14:1, periplasm) (PA141abcpp)
   ATP [cytosol] + H2O [cytosol] + 1,2-ditetradec-7-enoyl-sn-glycerol 3-phosphate [cytosol] -> ADP [cytosol] + H+ [cytosol] + 1,2-ditetradec-7-enoyl-sn-glycerol 3-phosphate [periplasm] + Phosphate [cytosol]
   Genes: k141_49_6
   MetaNetX MNXR102306

92. Phosphatidate transport via ABC system (n-C16:0, periplasm) (PA160abcpp)
   ATP [cytosol] + H2O [cytosol] + 1,2-dihexadecanoyl-sn-glycerol 3-phosphate [cytosol] -> ADP [cytosol] + H+ [cytosol] + 1,2-dihexadecanoyl-sn-glycerol 3-phosphate [periplasm] + Phosphate [cytosol]
   Genes: k141_49_6
   MetaNetX MNXR102307

93. Phosphatidate transport via ABC system (n-C16:1, periplasm) (PA161abcpp)
   ATP [cytosol] + H2O [cytosol] + 1,2-dihexadec-9-enoyl-sn-glycerol 3-phosphate [cytosol] -> ADP [cytosol] + H+ [cytosol] + 1,2-dihexadec-9-enoyl-sn-glycerol 3-phosphate [periplasm] + Phosphate [cytosol]
   Genes: k141_49_6
   MetaNetX MNXR102308

94. Phosphatidate transport via ABC system (n-C18:0, periplasm) (PA180abcpp)
   ATP [cytosol] + H2O [cytosol] + 1,2-dioctadecanoyl-sn-glycerol 3-phosphate [cytosol] -> ADP [cytosol] + H+ [cytosol] + 1,2-dioctadecanoyl-sn-glycerol 3-phosphate [periplasm] + Phosphate [cytosol]
   Genes: k141_49_6
   MetaNetX MNXR102309

95. Phosphatidate transport via ABC system (n-C18:1, periplasm) (PA181abcpp)
   ATP [cytosol] + H2O [cytosol] + 1,2-dioctadec-11-enoyl-sn-glycerol 3-phosphate [cytosol] -> ADP [cytosol] + H+ [cytosol] + 1,2-dioctadec-11-enoyl-sn-glycerol 3-phosphate [periplasm] + Phosphate [cytosol]
   Genes: k141_49_6
   MetaNetX MNXR102310

96. Phosphatidylethanolamine transport via ABC system (n-C12:0, periplasm) (PE120abcpp)
   ATP [cytosol] + H2O [cytosol] + Phosphatidylethanolamine (didodecanoyl, n-C12:0) [cytosol] -> ADP [cytosol] + H+ [cytosol] + Phosphatidylethanolamine (didodecanoyl, n-C12:0) [periplasm] + Phosphate [cytosol]
   Genes: k141_49_6
   MetaNetX MNXR102441

97. Phosphatidylethanolamine transport via ABC system (n-C14:1, periplasm) (PE141abcpp)
   ATP [cytosol] + H2O [cytosol] + Phosphatidylethanolamine (ditetradec-7-enoyl, n-C14:1) [cytosol] -> ADP [cytosol] + H+ [cytosol] + Phosphatidylethanolamine (ditetradec-7-enoyl, n-C14:1) [periplasm] + Phosphate [cytosol]
   Genes: k141_49_6
   MetaNetX MNXR102443

98. Phosphatidylethanolamine transport via ABC system (n-C16:1, periplasm) (PE161abcpp)
   ATP [cytosol] + H2O [cytosol] + Phosphatidylethanolamine (dihexadec-9enoyl, n-C16:1) [cytosol] -> ADP [cytosol] + H+ [cytosol] + Phosphatidylethanolamine (dihexadec-9enoyl, n-C16:1) [periplasm] + Phosphate [cytosol]
   Genes: k141_49_6
   MetaNetX MNXR102445

99. Phosphatidylethanolamine transport via ABC system (n-C18:0, periplasm) (PE180abcpp)
   ATP [cytosol] + H2O [cytosol] + Phosphatidylethanolamine (dioctadecanoyl, n-C18:0) [cytosol] -> ADP [cytosol] + H+ [cytosol] + Phosphatidylethanolamine (dioctadecanoyl, n-C18:0) [periplasm] + Phosphate [cytosol]
   Genes: k141_49_6
   MetaNetX MNXR102450

100. Phosphatidylethanolamine transport via ABC system (n-C18:1, periplasm) (PE181abcpp)
   ATP [cytosol] + H2O [cytosol] + Phosphatidylethanolamine (dioctadec-11-enoyl, n-C18:1) [cytosol] -> ADP [cytosol] + H+ [cytosol] + Phosphatidylethanolamine (dioctadec-11-enoyl, n-C18:1) [periplasm] + Phosphate [cytosol]
   Genes: k141_49_6
   MetaNetX MNXR102459

101. Phosphatidylglycerol transport via ABC system (n-C12:0, periplasm) (PG120abcpp)
   ATP [cytosol] + H2O [cytosol] + Phosphatidylglycerol (didodecanoyl, n-C12:0) [cytosol] -> ADP [cytosol] + H+ [cytosol] + Phosphatidylglycerol (didodecanoyl, n-C12:0) [periplasm] + Phosphate [cytosol]
   Genes: k141_49_6
   MetaNetX MNXR102516

102. Phosphatidylglycerol transport via ABC system (n-C14:0, periplasm) (PG140abcpp)
   ATP [cytosol] + H2O [cytosol] + Phosphatidylglycerol (ditetradecanoyl, n-C14:0) [cytosol] -> ADP [cytosol] + H+ [cytosol] + Phosphatidylglycerol (ditetradecanoyl, n-C14:0) [periplasm] + Phosphate [cytosol]
   Genes: k141_49_6
   MetaNetX MNXR102517

103. Phosphatidylglycerol transport via ABC system (n-C14:1, periplasm) (PG141abcpp)
   ATP [cytosol] + H2O [cytosol] + Phosphatidylglycerol (ditetradec-7-enoyl, n-C14:1) [cytosol] -> ADP [cytosol] + H+ [cytosol] + Phosphatidylglycerol (ditetradec-7-enoyl, n-C14:1) [periplasm] + Phosphate [cytosol]
   Genes: k141_49_6
   MetaNetX MNXR102518

104. Phosphatidylglycerol transport via ABC system (n-C16:0, periplasm) (PG160abcpp)
   ATP [cytosol] + H2O [cytosol] + Phosphatidylglycerol (dihexadecanoyl, n-C16:0) [cytosol] -> ADP [cytosol] + H+ [cytosol] + Phosphatidylglycerol (dihexadecanoyl, n-C16:0) [periplasm] + Phosphate [cytosol]
   Genes: k141_49_6
   MetaNetX MNXR102519

105. Phosphatidylglycerol transport via ABC system (n-C16:1, periplasm) (PG161abcpp)
   ATP [cytosol] + H2O [cytosol] + Phosphatidylglycerol (dihexadec-9-enoyl, n-C16:1) [cytosol] -> ADP [cytosol] + H+ [cytosol] + Phosphatidylglycerol (dihexadec-9-enoyl, n-C16:1) [periplasm] + Phosphate [cytosol]
   Genes: k141_49_6
   MetaNetX MNXR102520

106. Phosphatidylglycerol transport via ABC system (n-C18:0, periplasm) (PG180abcpp)
   ATP [cytosol] + H2O [cytosol] + Phosphatidylglycerol (dioctadecanoyl, n-C18:0) [cytosol] -> ADP [cytosol] + H+ [cytosol] + Phosphatidylglycerol (dioctadecanoyl, n-C18:0) [periplasm] + Phosphate [cytosol]
   Genes: k141_49_6
   MetaNetX MNXR102521

107. Phosphatidylglycerol transport via ABC system (n-C18:1, periplasm) (PG181abcpp)
   ATP [cytosol] + H2O [cytosol] + Phosphatidylglycerol (dioctadec-11-enoyl, n-C18:1) [cytosol] -> ADP [cytosol] + H+ [cytosol] + Phosphatidylglycerol (dioctadec-11-enoyl, n-C18:1) [periplasm] + Phosphate [cytosol]
   Genes: k141_49_6
   MetaNetX MNXR102524

108. Phosphatidylglycerophosphate transport via ABC system (n-C12:0, periplasm) (PGP120abcpp)
   ATP [cytosol] + H2O [cytosol] + Phosphatidylglycerophosphate (didodecanoyl, n-C12:0) [cytosol] -> ADP [cytosol] + H+ [cytosol] + Phosphatidylglycerophosphate (didodecanoyl, n-C12:0) [periplasm] + Phosphate [cytosol]
   Genes: k141_49_6
   MetaNetX MNXR102550

109. Phosphatidylglycerophosphate transport via ABC system (n-C14:0, periplasm) (PGP140abcpp)
   ATP [cytosol] + H2O [cytosol] + Phosphatidylglycerophosphate (ditetradecanoyl, n-C14:0) [cytosol] -> ADP [cytosol] + H+ [cytosol] + Phosphatidylglycerophosphate (ditetradecanoyl, n-C14:0) [periplasm] + Phosphate [cytosol]
   Genes: k141_49_6
   MetaNetX MNXR102551

110. Phosphatidylglycerophosphate transport via ABC system (n-C14:1, periplasm) (PGP141abcpp)
   ATP [cytosol] + H2O [cytosol] + Phosphatidylglycerophosphate (ditetradec-7-enoyl, n-C14:1) [cytosol] -> ADP [cytosol] + H+ [cytosol] + Phosphatidylglycerophosphate (ditetradec-7-enoyl, n-C14:1) [periplasm] + Phosphate [cytosol]
   Genes: k141_49_6
   MetaNetX MNXR102552

111. Phosphatidylglycerophosphate transport via ABC system (n-C16:0, periplasm) (PGP160abcpp)
   ATP [cytosol] + H2O [cytosol] + Phosphatidylglycerophosphate (dihexadecanoyl, n-C16:0) [cytosol] -> ADP [cytosol] + H+ [cytosol] + Phosphatidylglycerophosphate (dihexadecanoyl, n-C16:0) [periplasm] + Phosphate [cytosol]
   Genes: k141_49_6
   MetaNetX MNXR102553

112. Phosphatidylglycerophosphate transport via ABC system (n-C16:1, periplasm) (PGP161abcpp)
   ATP [cytosol] + H2O [cytosol] + Phosphatidylglycerophosphate (dihexadec-9-enoyl, n-C16:1) [cytosol] -> ADP [cytosol] + H+ [cytosol] + Phosphatidylglycerophosphate (dihexadec-9-enoyl, n-C16:1) [periplasm] + Phosphate [cytosol]
   Genes: k141_49_6
   MetaNetX MNXR102554

113. Phosphatidylglycerophosphate transport via ABC system (n-C18:0, periplasm) (PGP180abcpp)
   ATP [cytosol] + H2O [cytosol] + Phosphatidylglycerophosphate (dioctadecanoyl, n-C18:0) [cytosol] -> ADP [cytosol] + H+ [cytosol] + Phosphatidylglycerophosphate (dioctadecanoyl, n-C18:0) [periplasm] + Phosphate [cytosol]
   Genes: k141_49_6
   MetaNetX MNXR102555

114. Phosphatidylglycerophosphate transport via ABC system (n-C18:1, periplasm) (PGP181abcpp)
   ATP [cytosol] + H2O [cytosol] + Phosphatidylglycerophosphate (dioctadec-11-enoyl, n-C18:1) [cytosol] -> ADP [cytosol] + H+ [cytosol] + Phosphatidylglycerophosphate (dioctadec-11-enoyl, n-C18:1) [periplasm] + Phosphate [cytosol]
   Genes: k141_49_6
   MetaNetX MNXR102558

115. L-phenylalanine reversible transport via proton symport (periplasm) (PHEt2rpp)
   H+ [periplasm] + L-Phenylalanine [periplasm] -> H+ [cytosol] + L-Phenylalanine [cytosol]
   Genes: k141_21_23 or k141_25_46 or k141_82_11
   Rhea 28923, 28924; MetaNetX MNXR102635

116. L-Prolinylglycine (Pro-Gly) transport via ABC system (periplasm) (PROGLYabcpp)
   ATP [cytosol] + H2O [cytosol] + L-Prolinylglycine [periplasm] -> ADP [cytosol] + H+ [cytosol] + Phosphate [cytosol] + L-Prolinylglycine [cytosol]
   Genes: (k141_64_3 and k141_64_4 and k141_64_5 and k141_64_6) or (k141_111_51 and k141_111_53 and k141_117_10 and k141_64_4 and k141_64_6) or (k141_111_51 and k141_117_10 and k141_64_4 and k141_64_5 and k141_64_6) or (k141_111_51 and k141_64_4 and k141_64_5 and k141_64_6 and k141_64_7)
   MetaNetX MNXR103190

117. L-proline transport via ABC system (periplasm) (PROabcpp)
   ATP [cytosol] + H2O [cytosol] + L-Proline [periplasm] -> ADP [cytosol] + H+ [cytosol] + Phosphate [cytosol] + L-Proline [cytosol]
   Genes: k141_191_20 or k141_191_66 or k141_98_5 or (k141_116_138 and k141_182_5) or (k141_106_57 and k141_25_35 and k141_25_37 and k141_25_38)
   Rhea 29815, 29816; MetaNetX MNXR103210

118. L-proline reversible transport via proton symport (periplasm) (PROt2rpp)
   H+ [periplasm] + L-Proline [periplasm] -> H+ [cytosol] + L-Proline [cytosol]
   Genes: k141_111_23 or k141_21_23 or k141_82_11
   Rhea 28963, 28964; MetaNetX MNXR103211

119. Putrescine transport via ABC system (periplasm) (PTRCabcpp), EC 3.6.3.31
   ATP [cytosol] + H2O [cytosol] + Putrescine [periplasm] -> ADP [cytosol] + H+ [cytosol] + Phosphate [cytosol] + Putrescine [cytosol]
   Genes: k141_178_19 or k141_25_27 or k141_28_4 or k141_31_6 or (k141_28_2 and k141_28_4) or (k141_28_1 and k141_28_2 and k141_28_4)
   Rhea 29995, 29996; MetaNetX MNXR103338

120. D-ribose transport via ABC system (periplasm) (RIBabcpp), EC 3.6.3.17
   ATP [cytosol] + H2O [cytosol] + D-Ribose [periplasm] -> ADP [cytosol] + H+ [cytosol] + Phosphate [cytosol] + D-Ribose [cytosol]
   Genes: k141_144_18 or k141_19_9 or (k141_144_18 and k141_19_8)
   Rhea 29903, 29904; MetaNetX MNXR104034

121. Salmochelin S4 transport via ABC system periplasm (SALCHS4abcpp)
   ATP [cytosol] + H2O [cytosol] + Salmochelin-S4 [cytosol] -> ADP [cytosol] + H+ [cytosol] + Phosphate [cytosol] + Salmochelin-S4 [periplasm]
   Genes: k141_49_6
   MetaNetX MNXR104260

122. Shikimate transport in via proton symport (periplasm) (SKMt2pp)
   H+ [periplasm] + Shikimate [periplasm] -> H+ [cytosol] + Shikimate [cytosol]
   Genes: k141_111_23
   Rhea 28971, 28972; MetaNetX MNXR104393

123. Sulfite transport via ABC system (periplasm) (SO3abcpp)
   ATP [cytosol] + H2O [cytosol] + Sulfite [periplasm] -> ADP [cytosol] + H+ [cytosol] + Phosphate [cytosol] + Sulfite [cytosol]
   Genes: k141_182_32 or k141_72_1
   MetaNetX MNXR104458

124. Spermidine transport via ABC system (periplasm) (SPMDabcpp), EC 3.6.3.31
   ATP [cytosol] + H2O [cytosol] + Spermidine [periplasm] -> ADP [cytosol] + H+ [cytosol] + Phosphate [cytosol] + Spermidine [cytosol]
   Genes: k141_28_4 or (k141_28_2 and k141_28_4)
   Rhea 29999, 30000; MetaNetX MNXR104494

125. Sucrose transport via PEP:Pyr  (periplasm) (SUCptspp)
   Phosphoenolpyruvate [cytosol] + Sucrose [periplasm] -> Pyruvate [cytosol] + Sucrose 6-phosphate [cytosol]
   Genes: k141_184_10 or (k141_177_2 and k141_194_6)
   MetaNetX MNXR104643

126. D Tagatose transport via PEPPyr PTS periplasm (TAGptspp)
   Phosphoenolpyruvate [cytosol] + D-Tagatose [periplasm] -> Pyruvate [cytosol] + D-Tagatose-1-phosphate [cytosol]
   Genes: k141_126_51 and k141_194_6
   MetaNetX MNXR104711

127. Thymidine transport in via proton symport (periplasm) (THMDt2pp)
   H+ [periplasm] + Thymidine [periplasm] -> H+ [cytosol] + Thymidine [cytosol]
   Genes: k141_178_58
   Rhea 29955, 29956; MetaNetX MNXR104818

128. L-threonine transport via ABC system (periplasm) (THRabcpp)
   ATP [cytosol] + H2O [cytosol] + L-Threonine [periplasm] -> ADP [cytosol] + H+ [cytosol] + Phosphate [cytosol] + L-Threonine [cytosol]
   Genes: (k141_25_35 and k141_25_37 and k141_25_38) or (k141_25_35 and k141_25_36 and k141_25_37 and k141_25_38)
   MetaNetX MNXR104849

129. L-tryptophan reversible transport via proton symport (periplasm) (TRPt2rpp)
   H+ [periplasm] + L-Tryptophan [periplasm] -> H+ [cytosol] + L-Tryptophan [cytosol]
   Genes: k141_25_46 or k141_82_11
   Rhea 28879, 28880; MetaNetX MNXR104950

130. L-tyrosine reversible transport via proton symport (periplasm) (TYRt2rpp)
   H+ [periplasm] + L-Tyrosine [periplasm] -> H+ [cytosol] + L-Tyrosine [cytosol]
   Genes: k141_21_23 or k141_25_46 or k141_82_11
   Rhea 28875, 28876; MetaNetX MNXR105003

131. Uric acid transporter (URATEtpp)
   H+ [periplasm] + Urate [periplasm] -> H+ [cytosol] + Urate [cytosol]
   Genes: k141_128_11

132. Uracil transport in via proton symport (periplasm) (URAt2pp)
   H+ [periplasm] + Uracil [periplasm] -> H+ [cytosol] + Uracil [cytosol]
   Genes: k141_128_11
   Rhea 29239, 29240; MetaNetX MNXR105148

133. Urea transport via facilitate diffusion (periplasm) (UREAtpp)
   Urea [periplasm] <-> Urea [cytosol]
   Rhea 32799, 32800; MetaNetX MNXR105156

134. Uridine transport in via proton symport (periplasm) (URIt2pp)
   H+ [periplasm] + Uridine [periplasm] -> H+ [cytosol] + Uridine [cytosol]
   Genes: k141_178_58
   Rhea 29951, 29952; MetaNetX MNXR105166

135. L-valine transport via ABC system (periplasm) (VALabcpp)
   ATP [cytosol] + H2O [cytosol] + L-Valine [periplasm] -> ADP [cytosol] + H+ [cytosol] + Phosphate [cytosol] + L-Valine [cytosol]
   Genes: (k141_116_138 and k141_182_5) or (k141_25_35 and k141_25_37 and k141_25_38) or (k141_25_36 and k141_25_37 and k141_25_38) or (k141_25_35 and k141_25_36 and k141_25_37 and k141_25_38)
   Rhea 29803, 29804; MetaNetX MNXR105187

136. L-valine reversible transport via proton symport (periplasm) (VALt2rpp)
   H+ [periplasm] + L-Valine [periplasm] -> H+ [cytosol] + L-Valine [cytosol]
   Genes: k141_25_49
   MetaNetX MNXR105188

137. Xanthine transport in via proton symport (periplasm) (XANt2pp)
   H+ [periplasm] + Xanthine [periplasm] -> H+ [cytosol] + Xanthine [cytosol]
   Genes: k141_128_11
   Rhea 29663, 29664; MetaNetX MNXR105227

138. Xanthine reversible transport (periplasm) (XANtpp)
   Xanthine [periplasm] <-> Xanthine [cytosol]
   MetaNetX MNXR105226

139. Autoinducer-2 ABC transporter (AI2abcpp)
   ATP [cytosol] + H2O [cytosol] + (2R,4S)-2-methyl-2,3,3,4-tetrahydroxytetrahydrofuran [periplasm] -> ADP [cytosol] + H+ [cytosol] + (2R,4S)-2-methyl-2,3,3,4-tetrahydroxytetrahydrofuran [cytosol] + Phosphate [cytosol]
   Genes: k141_128_41

140. Quorum signal AI-2 exporter (AI2tpp)
   (2R,4S)-2-methyl-2,3,3,4-tetrahydroxytetrahydrofuran [cytosol] -> (2R,4S)-2-methyl-2,3,3,4-tetrahydroxytetrahydrofuran [periplasm]

141. L-arabinose transport via ABC system (periplasm) (ARBabcpp), EC 3.6.3.17
   L-Arabinose [periplasm] + ATP [cytosol] + H2O [cytosol] -> ADP [cytosol] + L-Arabinose [cytosol] + H+ [cytosol] + Phosphate [cytosol]
   Genes: k141_128_41 or k141_194_14
   MetaNetX MNXR95935

142. L-arabinose transport via proton antiport (periplasm) (ARBt3ipp)
   L-Arabinose [cytosol] + H+ [periplasm] -> L-Arabinose [periplasm] + H+ [cytosol]
   Genes: k141_12_20
   MetaNetX MNXR95937

143. Arginine/agmatine antiport (periplasm) (ARGAGMt7pp)
   Agmatine [cytosol] + L-Arginine [periplasm] <-> Agmatine [periplasm] + L-Arginine [cytosol]
   Rhea 29651, 29652; MetaNetX MNXR95938

144. L-arginine transport out via proton antiport (cytoplasm to periplasm) (ARGt3pp)
   L-Arginine [cytosol] + H+ [periplasm] -> L-Arginine [periplasm] + H+ [cytosol]
   MetaNetX MNXR95954

145. L-arginine transport via ABC system (periplasm) (ARGabcpp), EC 3.6.3.21
   L-Arginine [periplasm] + ATP [cytosol] + H2O [cytosol] -> ADP [cytosol] + L-Arginine [cytosol] + H+ [cytosol] + Phosphate [cytosol]
   Genes: k141_80_1 or (k141_116_138 and k141_182_5) or (k141_144_28 and k141_178_20) or (k141_109_24 and k141_116_136 and k141_144_28) or (k141_116_136 and k141_144_12 and k141_144_28) or (k141_116_136 and k141_144_28 and k141_68_1) or (k141_116_136 and k141_59_6 and k141_80_1) or (k141_116_136 and k141_116_138 and k141_182_4 and k141_59_6) or (k141_116_136 and k141_182_4 and k141_59_6 and k141_80_1)
   Rhea 29879, 29880; MetaNetX MNXR95952

146. L lysine transport in via proton symport  periplasm (ARGt2pp)
   L-Arginine [periplasm] + H+ [periplasm] -> L-Arginine [cytosol] + H+ [cytosol]
   Genes: k141_10_7

147. Chromate transport via ABC system (periplasm) (CRO4abcpp)
   ATP [cytosol] + Chromate [periplasm] + H2O [cytosol] -> ADP [cytosol] + Chromate [cytosol] + H+ [cytosol] + Phosphate [cytosol]
   Genes: k141_182_32 or k141_72_1
   MetaNetX MNXR96912

148. Chromate transport out via proton antiport (cytoplasm to periplasm) (CRO4t3pp)
   Chromate [cytosol] + H+ [periplasm] -> Chromate [periplasm] + H+ [cytosol]
   MetaNetX MNXR96913

149. L-cysteine export via ABC system (cytoplasm to periplasm) (CYSabc2pp), EC 3.6.3.21
   ATP [cytosol] + L-Cysteine [cytosol] + H2O [cytosol] -> ADP [cytosol] + L-Cysteine [periplasm] + H+ [cytosol] + Phosphate [cytosol]
   Genes: k141_111_41 or k141_111_42 or k141_117_17 or k141_49_5 or (k141_111_41 and k141_111_42)
   Rhea 29783, 29784; MetaNetX MNXR97026

150. L-cysteine uptake via ABC system (periplasm) (CYSabcpp), EC 3.6.3.21
   ATP [cytosol] + L-Cysteine [periplasm] + H2O [cytosol] -> ADP [cytosol] + L-Cysteine [cytosol] + H+ [cytosol] + Phosphate [cytosol]
   Genes: (k141_116_137 and k141_144_28) or (k141_182_4 and k141_182_5 and k141_80_1)
   Rhea 29783, 29784; MetaNetX MNXR97025

151. D-arabinose transport via ABC system (periplasm) (DARBabcpp)
   D Arabinose [periplasm] + ATP [cytosol] + H2O [cytosol] -> ADP [cytosol] + D Arabinose [cytosol] + H+ [cytosol] + Phosphate [cytosol]
   Genes: k141_194_14
   MetaNetX MNXR95934

152. D-arabinose transport via proton antiport (periplasm) (DARBt3ipp)
   D Arabinose [cytosol] + H+ [periplasm] -> D Arabinose [periplasm] + H+ [cytosol]
   Genes: k141_12_20
   MetaNetX MNXR97149

153. Glycine betaine transport via ABC system (periplasm) (GLYBabcpp)
   ATP [cytosol] + Glycine betaine [periplasm] + H2O [cytosol] -> ADP [cytosol] + Glycine betaine [cytosol] + H+ [cytosol] + Phosphate [cytosol]
   Genes: k141_191_66 or k141_68_46 or k141_98_5
   Rhea 32783, 32784; MetaNetX MNXR100314

154. Glycine betaine transport via proton antiport (periplasm) (GLYBt3pp)
   Glycine betaine [cytosol] + H+ [periplasm] -> Glycine betaine [periplasm] + H+ [cytosol]

155. Glycine betaine transport via proton symport (periplasm) (GLYBt2pp)
   Glycine betaine [periplasm] + H+ [periplasm] -> Glycine betaine [cytosol] + H+ [cytosol]
   Genes: k141_81_4
   MetaNetX MNXR100315

156. Betaine transport  sodium symport (GLYBti4pp)
   Glycine betaine [periplasm] + Sodium [periplasm] -> Glycine betaine [cytosol] + Sodium [cytosol]
   Genes: k141_81_4

157. Glycine transport in via proton symport (periplasm) (GLYt2pp)
   Glycine [periplasm] + H+ [periplasm] -> Glycine [cytosol] + H+ [cytosol]
   Genes: k141_45_128 or k141_81_4 or k141_82_11
   Rhea 28899, 28900; MetaNetX MNXR100368

158. Glycine transport via facillitated diffusion (GLYtpp)
   Glycine [cytosol] <-> Glycine [periplasm]

159. Glutathione export via ABC system (cytoplasm to periplasm) (GTHRDabc2pp)
   ATP [cytosol] + Reduced glutathione [cytosol] + H2O [cytosol] -> ADP [cytosol] + Reduced glutathione [periplasm] + H+ [cytosol] + Phosphate [cytosol]
   Genes: k141_106_40 or k141_111_41 or k141_111_42 or k141_117_17 or k141_49_5 or (k141_111_41 and k141_111_42)
   Rhea 29787, 29788; MetaNetX MNXR100447

160. Reduced glutathione via ABC system (periplasm) (GTHRDabcpp)
   ATP [cytosol] + Reduced glutathione [periplasm] + H2O [cytosol] -> ADP [cytosol] + Reduced glutathione [cytosol] + H+ [cytosol] + Phosphate [cytosol]
   Genes: (k141_111_52 and k141_64_3 and k141_64_5) or (k141_111_52 and k141_64_4 and k141_64_5)
   Rhea 29787, 29788; MetaNetX MNXR100448

161. Melibiose transport in via symport (periplasm) (MELIBt2pp)
   H+ [periplasm] + Melibiose [periplasm] -> H+ [cytosol] + Melibiose [cytosol]
   Genes: k141_88_19
   MetaNetX MNXR138587

162. Melibiose transport in via antiport (periplasm) (MELIBt3ipp)
   H+ [periplasm] + Melibiose [cytosol] -> H+ [cytosol] + Melibiose [periplasm]
   Genes: k141_12_20
   MetaNetX MNXR138588

163. Protoheme transport via ABC system  periplasm to cytosol (PHEME2abcpp)
   ATP [cytosol] + H2O [cytosol] + Protoheme [periplasm] -> ADP [cytosol] + H+ [cytosol] + Protoheme [cytosol] + Phosphate [cytosol]
   Genes: k141_191_74

164. Protoheme transport via ABC system (periplasm) (PHEMEabcpp), EC 3.6.3.41
   ATP [cytosol] + H2O [cytosol] + Protoheme [cytosol] -> ADP [cytosol] + H+ [cytosol] + Protoheme [periplasm] + Phosphate [cytosol]
   Genes: k141_164_27 or k141_191_74 or k141_194_14
   Rhea 19261, 19262; MetaNetX MNXR102624